# Cardiolipin Biosynthesis CL(22:5(4Z,7Z,10Z,13Z,16Z)/22:5(4Z,7Z,10Z,13Z,16Z)/18:1(9Z)/18:4(6Z,9Z,12Z,15Z)) (SMP0254134)

Organism: Homo sapiens
Category: Metabolite Pathway / Metabolic

## Description
Cardiolipin (CL) is an important component of the inner mitochondrial membrane where it constitutes about 20% of the total lipid composition. It is essential for the optimal function of numerous enzymes that are involved in mitochondrial energy metabolism (Wikipedia). Cardiolipin biosynthesis occurs mainly in the mitochondria, but there also exists an alternative synthesis route for CDP-diacylglycerol that takes place in the endoplasmic reticulum. This second route may supplement this pathway. All membrane-localized enzymes are coloured dark green in the image. First, dihydroxyacetone phosphate (or glycerone phosphate) from glycolysis is used by the cytosolic enzyme glycerol-3-phosphate dehydrogenase [NAD(+)] to synthesize sn-glycerol 3-phosphate. Second, the mitochondrial outer membrane enzyme glycerol-3-phosphate acyltransferase esterifies an acyl-group to the sn-1 position of sn-glycerol 3-phosphate to form 1-acyl-sn-glycerol 3-phosphate (lysophosphatidic acid or LPA). Third, the enzyme 1-acyl-sn-glycerol-3-phosphate acyltransferase converts LPA into phosphatidic acid (PA or 1,2-diacyl-sn-glycerol 3-phosphate) by esterifying an acyl-group to the sn-2 position of the glycerol backbone. PA is then transferred to the inner mitochondrial membrane to continue cardiolipin synthesis. Fourth, magnesium-dependent phosphatidate cytidylyltransferase catalyzes the conversion of PA into CDP-diacylglycerol. Fifth, CDP-diacylglycerol--glycerol-3-phosphate 3-phosphatidyltransferase synthesizes phosphatidylglycerophosphate (PGP). Sixth, phosphatidylglycerophosphatase and protein-tyrosine phosphatase dephosphorylates PGP to form phosphatidylglycerol (PG). Last, cardiolipin synthase catalyzes the synthesis of cardiolipin by transferring a phosphatidyl group from a second CDP-diacylglycerol to PG. It requires a divalent metal cation cofactor.

## Reactions among these elements
1. Dihydroxyacetone phosphate + NADH => Glycerol 3-phosphate + NAD; catalysed by Glycerol-3-phosphate dehydrogenase [NAD(+)], cytoplasmic (GPD1)
2. Osbondoyl-CoA + Glycerol 3-phosphate => Coenzyme A + LysoPA(22:5(4Z,7Z,10Z,13Z,16Z)/0:0); catalysed by Glycerol-3-phosphate acyltransferase (GPAM)
3. LysoPA(22:5(4Z,7Z,10Z,13Z,16Z)/0:0) + Osbondoyl-CoA => PA(22:5(4Z,7Z,10Z,13Z,16Z)/22:5(4Z,7Z,10Z,13Z,16Z)) + Coenzyme A; catalysed by 1-Acyl-sn-glycerol-3-phosphate acyltransferase epsilon (AGPAT5)
4. Cytidine triphosphate + PA(22:5(4Z,7Z,10Z,13Z,16Z)/22:5(4Z,7Z,10Z,13Z,16Z)) => Pyrophosphate + CDP-DG(22:5(4Z,7Z,10Z,13Z,16Z)/22:5(4Z,7Z,10Z,13Z,16Z)); catalysed by Phosphatidate cytidylyltransferase 2 (CDS2)
5. CDP-DG(22:5(4Z,7Z,10Z,13Z,16Z)/22:5(4Z,7Z,10Z,13Z,16Z)) + Glycerol 3-phosphate => PGP(22:5(4Z,7Z,10Z,13Z,16Z)/22:5(4Z,7Z,10Z,13Z,16Z)) + Cytidine monophosphate; catalysed by CDP-diacylglycerol--glycerol-3-phosphate 3-phosphatidyltransferase, mitochondrial (PGS1)

## Proteins
Glycerol-3-phosphate dehydrogenase [NAD(+)], cytoplasmic (GPD1, P21695); 1-Acyl-sn-glycerol-3-phosphate acyltransferase epsilon (AGPAT5, Q9NUQ2); Phosphatidate cytidylyltransferase 2 (CDS2, O95674); CDP-diacylglycerol--glycerol-3-phosphate 3-phosphatidyltransferase, mitochondrial (PGS1, Q32NB8); Phosphatidylglycerophosphatase and protein-tyrosine phosphatase 1 (PTPMT1, Q8WUK0); Cardiolipin synthase (CRLS1, Q9UJA2); Glycerol-3-phosphate acyltransferase

## Genes in the diagram
GPAM

## Metabolites
CDP-DG(22:5(4Z,7Z,10Z,13Z,16Z)/22:5(4Z,7Z,10Z,13Z,16Z)); Coenzyme A; Cytidine monophosphate; Cytidine triphosphate; Dihydroxyacetone phosphate; Glycerol 3-phosphate; Hydrogen Ion; LysoPA(22:5(4Z,7Z,10Z,13Z,16Z)/0:0); NAD; NADH; Osbondoyl-CoA; PA(22:5(4Z,7Z,10Z,13Z,16Z)/22:5(4Z,7Z,10Z,13Z,16Z)); PG(16:0/16:0); PGP(22:5(4Z,7Z,10Z,13Z,16Z)/22:5(4Z,7Z,10Z,13Z,16Z)); Phosphate; Pyrophosphate; Water

## References
PMID 16678169, PMID 21173190, PMID 22409430, PMID 18238778, PMID 24549054, PMID 7772607, PMID 14702039, PMID 17974005